Pyrimidine synthesis in Escherichia coli KTE132
Subsystem of AGORA2 Escherichia coli KTE132, a genome-scale metabolic model of Escherichia coli KTE132, version 2.01. It holds 23 reactions and 22 genes.

1. Carbamoyl-Phosphate Synthase (Glutamine-Hydrolysing) (CBPS), EC 6.3.5.5
   2 ATP + L-glutamine + H2O + Bicarbonate => 2 ADP + Carbamoyl phosphate + L-glutamate + 2 H+ + phosphate  (cytosol)
   Genes: 1182716.3.555_4.peg or 1182716.3.556_1.peg
   Rhea 18636; KEGG R00575; MetaNetX MNXR96485

2. aspartate carbamoyltransferase (ASPCT), EC 2.1.3.2
   L-aspartate + Carbamoyl phosphate => N-Carbamoyl-L-aspartate + H+ + phosphate  (cytosol)
   Genes: 1182716.3.359_5.peg
   Rhea 20016; KEGG R01397; MetaNetX MNXR96080

3. Dihydroorotase (DHORTS), EC 3.5.2.3
   (S)-dihydroorotate + H2O <=> N-Carbamoyl-L-aspartate + H+  (cytosol)
   Genes: 1182716.3.1667_6.peg
   Rhea 24299; KEGG R01993; MetaNetX MNXR97428

4. CTP Synthase (Glutamine) (CTPS2), EC 6.3.4.2
   ATP + L-glutamine + H2O + UTP => ADP + CTP + L-glutamate + 2 H+ + phosphate  (cytosol)
   Genes: 1182716.3.3712_19.peg
   Rhea 26429; KEGG R00573; MetaNetX MNXR96945

5. dihydoorotic acid dehydrogenase (quinone8) (DHORD2), EC 1.3.5.2
   (S)-dihydroorotate + Ubiquinone-8 => Orotate + Ubiquinol-8  (cytosol)
   Genes: 1182716.3.1546_12.peg
   MetaNetX MNXR68704

6. Orotidine-5-phosphate pyrophosphate phosphoribosyltransferase (OROTPT), EC 2.4.2.10
   Orotate + 5-Phospho-alpha-D-ribose 1-diphosphate => Orotidine 5-phosphate + Diphosphate  (cytosol)
   Genes: 1182716.3.4754_13.peg
   MetaNetX MNXR69599

7. Orotidine-5-Phosphate Decarboxylase (OMPDC), EC 4.1.1.23
   H+ + Orotidine 5-phosphate => CO2 + UMP  (cytosol)
   Genes: 1182716.3.2031_14.peg
   Rhea 11599; KEGG R00965; MetaNetX MNXR102190

8. dihydroorotic acid (menaquinone-8) (DHORD5), EC 1.3.5.2
   (S)-dihydroorotate + Menaquinone 8 => Menaquinol 8 + Orotate  (cytosol)
   Genes: 1182716.3.1546_12.peg
   MetaNetX MNXR26702

9. Uridine Kinase (ATP:Uridine) (URIK1), EC 2.7.1.213, 2.7.1.48
   ATP + Uridine => ADP + H+ + UMP  (cytosol)
   Genes: A1YI_RS10250 or WP_001295424.1 or (WP_000808393.1 or A1YI_RS06375)
   KEGG R00964; MetaNetX MNXR105162

10. cytidine kinase (dCTP:Cytidine) (URIK10), EC 2.7.1.48
   Cytidine + dCTP => CMP + dCDP + H+  (cytosol)
   Genes: A1YI_RS10250 or (WP_000808393.1 or A1YI_RS06375)
   MetaNetX MNXR73903

11. cytidine kinase (dUTP:Cytidine) (URIK11), EC 2.7.1.48
   Cytidine + dUTP => CMP + dUDP + H+  (cytosol)
   Genes: A1YI_RS10250 or (A1YI_RS06375 or WP_000808393.1)
   MetaNetX MNXR73904

12. cytidine kinase (dATP:Cytidine) (URIK12), EC 2.7.1.48
   Cytidine + dATP => CMP + dADP + H+  (cytosol)
   Genes: A1YI_RS10250 or (A1YI_RS06375 or WP_000808393.1)
   MetaNetX MNXR59265

13. cytidine kinase (dGTP:Cytidine) (URIK13), EC 2.7.1.48
   Cytidine + dGTP => CMP + dGDP + H+  (cytosol)
   Genes: A1YI_RS10250 or (WP_000808393.1 or A1YI_RS06375)
   MetaNetX MNXR73843

14. cytidine kinase (dTTP:Cytidine) (URIK14), EC 2.7.1.48
   Cytidine + dTTP => CMP + dTDP + H+  (cytosol)
   Genes: A1YI_RS10250 or (WP_000808393.1 or A1YI_RS06375)
   MetaNetX MNXR73844

15. uridine kinase (GTP:Uridine) (URIK2), EC 2.7.1.48
   GTP + Uridine => GDP + H+ + UMP  (cytosol)
   Genes: A1YI_RS10250 or WP_001295424.1 or (WP_000808393.1 or A1YI_RS06375)
   KEGG R00968; MetaNetX MNXR105163

16. uridine kinase (ITP:Uridine) (URIK3), EC 2.7.1.48
   ITP(3-) + Uridine => H+ + IDP(3-) + UMP  (cytosol)
   Genes: A1YI_RS10250 or WP_001295424.1 or (A1YI_RS06375 or WP_000808393.1)
   KEGG R00970; MetaNetX MNXR105164

17. uridine kinase (UTP:Uridine) (URIK4), EC 2.7.1.48
   Uridine + UTP => H+ + UDP + UMP  (cytosol)
   Genes: A1YI_RS10250 or (A1YI_RS06375 or WP_000808393.1)
   MetaNetX MNXR73712

18. uridine kinase (dCTP:Uridine) (URIK5), EC 2.7.1.48
   dCTP + Uridine => dCDP + H+ + UMP  (cytosol)
   Genes: A1YI_RS10250 or (A1YI_RS06375 or WP_000808393.1)
   MetaNetX MNXR73895

19. uridine kinase (dUTP:Uridine) (URIK6), EC 2.7.1.48
   dUTP + Uridine => dUDP + H+ + UMP  (cytosol)
   Genes: A1YI_RS10250 or (WP_000808393.1 or A1YI_RS06375)
   MetaNetX MNXR73896

20. uridine kinase (dATP:Uridine) (URIK7), EC 2.7.1.48
   dATP + Uridine => dADP + H+ + UMP  (cytosol)
   Genes: A1YI_RS10250 or (A1YI_RS06375 or WP_000808393.1)
   MetaNetX MNXR59266

21. uridine kinase (dGTP:Uridine) (URIK8), EC 2.7.1.48
   dGTP + Uridine => dGDP + H+ + UMP  (cytosol)
   Genes: A1YI_RS10250 or (WP_000808393.1 or A1YI_RS06375)
   MetaNetX MNXR73814

22. uridine kinase (dTTP:Uridine) (URIK9), EC 2.7.1.48
   dTTP + Uridine => dTDP + H+ + UMP  (cytosol)
   Genes: A1YI_RS10250 or (A1YI_RS06375 or WP_000808393.1)
   MetaNetX MNXR73845

23. yUMP synthetase (YUMPS), EC 4.2.1.70
   alpha-D-Ribose 5-phosphate + uracil <=> H2O + Pseudouridine 5-phosphate  (cytosol)
   Genes: (A1YI_RS08760 and A1YI_RS04120) or (A1YI_RS09440 and (A1YI_RS16045 or WP_000846343.1) and A1YI_RS21320 and (A1YI_RS07230 or WP_000079100.1) and A1YI_RS15800 and A1YI_RS14535)
   MetaNetX MNXR70083